One subsystem of AGORA2 Blautia nov ERR1022378, a genome-scale metabolic model of Blautia nov ERR1022378, version 2.01: 7 reactions and 7 genes.

1. N-acetyl-L,L-diaminopimelate deacetylase, EC 3.5.1.47
   H2O + N6-Acetyl-LL-2,6-diaminoheptanedioate <=> LL-2,6-Diaminoheptanedioate + Acetate  (cytosol)
   Genes: ERR1022378.contigs.RAST.CDS.2758
   MetaNetX MNXR6536

2. L,L-diaminopimelate aminotransferase, EC 2.6.1.83
   LL-2,6-Diaminoheptanedioate + 2-Oxoglutarate <=> L-glutamate + H2O + H+ + 2,3,4,5-Tetrahydrodipicolinate  (cytosol)
   Genes: ERR1022378.contigs.RAST.CDS.2755
   MetaNetX MNXR33992

3. succinyldiaminopimelate transaminase, EC 2.6.1.17
   2-Oxoglutarate + N-Succinyl-LL-2,6-diaminoheptanedioate <=> L-glutamate + N-Succinyl-2-L-amino-6-oxoheptanedioate  (cytosol)
   Genes: ERR1022378.contigs.RAST.CDS.2845
   MetaNetX MNXR32377

4. diaminopimelate epimerase, EC 5.1.1.7
   LL-2,6-Diaminoheptanedioate <=> meso-2,6-Diaminoheptanedioate  (cytosol)
   Genes: ERR1022378.contigs.RAST.CDS.232 or ERR1022378.contigs.RAST.CDS.443
   MetaNetX MNXR1432

5. diaminopimelate decarboxylase, EC 4.1.1.20
   meso-2,6-Diaminoheptanedioate + H+ => CO2 + L-lysine  (cytosol)
   Genes: ERR1022378.contigs.RAST.CDS.2253
   MetaNetX MNXR1430

6. lysine decarboxylase, EC 4.1.1.18
   H+ + L-lysine => 1,5-Diaminopentane + CO2  (cytosol)
   Genes: ERR1022378.contigs.RAST.CDS.2950
   MetaNetX MNXR3346

7. L-2-Amino-6-oxopimelate conversion to 2,3,4,5-Tetrahydrodipicolinate (spontaneous)
   L-2-Amino-6-oxopimelate => H2O + H+ + 2,3,4,5-Tetrahydrodipicolinate  (cytosol)
   MetaNetX MNXR15641

Subsystem: Lysine metabolism